One subsystem of KBase model GCF_000307105.1, a genome-scale metabolic model of Desulfobacula toluolica Tol2: 10 reactions and 15 genes.
The model file names no subsystems; reactions are grouped by the subsystem or pathway that their identifiers have in BiGG, VMH, KEGG or MetaCyc, so a group may be only a fragment of its pathway.

1. acetyl-CoA:L-serine O-acetyltransferase, EC 2.3.1.30
   Acetyl-CoA + L-Serine => CoA + O-Acetyl-L-serine  (cytosol)
   Genes: TOL2_RS01485 and TOL2_RS19545

2. O3-acetyl-L-serine:hydrogen-sulfide 2-amino-2-carboxyethyltransferase, EC 2.5.1.47, 2.5.1.65
   H2S + O-Acetyl-L-serine => Acetate + L-Cysteine  (cytosol)
   Genes: TOL2_RS01480 and TOL2_RS07170

3. S-Adenosyl-L-homocysteine hydrolase, EC 3.3.1.1
   H2O + S-Adenosyl-homocysteine <=> Homocysteine + Adenosine  (cytosol)
   Genes: TOL2_RS17470

4. 5-Methyltetrahydrofolate:L-homocysteine S-methyltransferase, EC 2.1.1.13
   Homocysteine + 5-Methyltetrahydrofolate <=> L-Methionine + Tetrahydrofolate  (cytosol)
   Genes: TOL2_RS02910 and TOL2_RS15210

5. ATP:L-methionine S-adenosyltransferase, EC 2.5.1.6
   H2O + ATP + L-Methionine => Phosphate + PPi + S-Adenosyl-L-methionine + H+  (cytosol)
   Genes: TOL2_RS17475

6. S-adenosyl-L-methionine carboxy-lyase [(5-deoxy-5-adenosyl)(3-aminopropyl)methylsulfonium-forming], EC 4.1.1.50
   S-Adenosyl-L-methionine + H+ => CO2 + S-Adenosylmethioninamine  (cytosol)
   Genes: TOL2_RS10280

7. S-Adenosylmethioninamine:putrescine 3-aminopropyltransferase, EC 2.5.1.16
   Putrescine + S-Adenosylmethioninamine => H+ + 5-Methylthioadenosine + Spermidine  (cytosol)
   Genes: TOL2_RS01755 and TOL2_RS15760 and TOL2_RS10285

8. S-methyl-5'-thioadenosine:phosphate S-methyl-5-thio-alpha-D-ribosyl-transferase, EC 2.4.2.28
   Phosphate + 5-Methylthioadenosine <=> Adenine + methylthioribose-1-phosphate  (cytosol)
   Genes: TOL2_RS09495

9. 5-Methylthio-5-deoxy-D-ribose-1-phosphate ketol-isomerase, EC 5.3.1.23
   methylthioribose-1-phosphate <=> methylthioribulose-1-phosphate  (cytosol)
   Genes: TOL2_RS22450

10. L-methionine:oxidized-thioredoxin S-oxidoreductase, EC 1.8.4.13, 1.8.4.14
   H2O + L-Methionine + trdox <=> L-Methionine S-oxide + trdrd  (cytosol)
   Genes: TOL2_RS20805

Genes: TOL2_RS01485, TOL2_RS19545, TOL2_RS01480, TOL2_RS07170, TOL2_RS22450, TOL2_RS09495, TOL2_RS17475, TOL2_RS20805, TOL2_RS02910, TOL2_RS15210, TOL2_RS01755, TOL2_RS15760, TOL2_RS10285, TOL2_RS17470, TOL2_RS10280

Subsystem: Cysteine and methionine metabolism